Vitamins and Cofactor Biosynthesis in Bacteroides salyersiae WAL 10018 DSM 18765 JCM 12988
Subsystem of EMBL GEMs Bacteroides salyersiae WAL 10018 DSM 18765 JCM 12988, a genome-scale metabolic model of Bacteroides salyersiae WAL 10018 DSM 18765 JCM 12988. It holds 5 reactions and 3 genes.
The model file names no subsystems; reactions are grouped by the subsystem or pathway that their identifiers have in BiGG, VMH, KEGG or MetaCyc, so a group may be only a fragment of its pathway.

reaction | equation | compartment | EC | gene rule | PMID
Hydroxymethylpyrimidine kinase (CTP) | 4-Amino-5-hydroxymethyl-2-methylpyrimidine + CTP → 4-Amino-2-methyl-5-phosphomethylpyrimidine + CDP + H+ | cytosol | - | thiD | -
Hydroxymethylpyrimidine kinase (UTP) | 4-Amino-5-hydroxymethyl-2-methylpyrimidine + UTP → 4-Amino-2-methyl-5-phosphomethylpyrimidine + H+ + UDP | cytosol | - | thiD | -
Hydroxymethylpyrimidine kinase (GTP) | 4-Amino-5-hydroxymethyl-2-methylpyrimidine + GTP → 4-Amino-2-methyl-5-phosphomethylpyrimidine + GDP + H+ | cytosol | - | thiD | -
5,10-methylenetetrahydrofolate reductase (FADH2) | FADH2 + H+ + 5,10-Methylenetetrahydrofolate → 5-Methyltetrahydrofolate + FAD | cytosol | 1.7.99.5 | WP_005933188.1 | -
Phosphopantothenate-cysteine ligase | D-4'-Phosphopantothenate + CTP + L-Cysteine → N-((R)-4-Phosphopantothenoyl)-L-cysteine + CDP + H+ + Phosphate | cytosol | 6.3.2.5 | WP_005930944.1 | -

Genes: thiD, WP_005933188.1, WP_005930944.1